# Cardiolipin Biosynthesis CL(i-12:0/i-14:0/i-24:0/i-18:0) (SMP0052026, PW052934)

Organism: Homo sapiens
Category: Disease

## Summary
Cardiolipin (CL) is an important component of the inner mitochondrial membrane where it constitutes about 20% of the total lipid composition. It is essential for the optimal function of numerous enzymes that are involved in mitochondrial energy metabolism. (Wikipedia) Cardiolipin biosynthesis occurs mainly in the mitochondria, but there also exists an alternative synthesis route for CDP-diacylglycerol that takes place in the endoplasmic reticulum. This second route may supplement this pathway. All membrane-localized enzymes are coloured dark green in the image. First, dihydroxyacetone phosphate (or glycerone phosphate) from glycolysis is used by the cytosolic enzyme glycerol-3-phosphate dehydrogenase [NAD(+)] to synthesize sn-glycerol 3-phosphate. Second, the mitochondrial outer membrane enzyme glycerol-3-phosphate acyltransferase esterifies an acyl-group to the sn-1 position of sn-glycerol 3-phosphate to form 1-acyl-sn-glycerol 3-phosphate (lysophosphatidic acid or LPA). Third, the enzyme 1-acyl-sn-glycerol-3-phosphate acyltransferase converts LPA into phosphatidic acid (PA or 1,2-diacyl-sn-glycerol 3-phosphate) by esterifying an acyl-group to the sn-2 position of the glycerol backbone. PA is then transferred to the inner mitochondrial membrane to continue cardiolipin synthesis. Fourth, magnesium-dependent phosphatidate cytidylyltransferase catalyzes the conversion of PA into CDP-diacylglycerol. Fifth, CDP-diacylglycerol--glycerol-3-phosphate 3-phosphatidyltransferase synthesizes phosphatidylglycerophosphate (PGP). Sixth, phosphatidylglycerophosphatase and protein-tyrosine phosphatase dephosphorylates PGP to form phosphatidylglycerol (PG). Last, cardiolipin synthase catalyzes the synthesis of cardiolipin by transferring a phosphatidyl group from a second CDP-diacylglycerol to PG. It requires a divalent metal cation cofactor. Newly synthesized cardiolipins undergo remodeling, a process carried out by the enzyme tafazzin. A mutated tafazzin gene disrupts this post-synthetic remodeling and causes Barth syndrome (BTHS), an X-linked human disease (PMID: 16973164). BTHS patients seem to lack acyl specificity and consequently, many potential cardiolipin species can exist (PMID: 16226238).

## Reactions and transport
1. NADH + Dihydroxyacetone phosphate + Hydrogen Ion => NAD + Glycerol 3-phosphate; catalysed by Glycerol-3-phosphate dehydrogenase [NAD(+)], cytoplasmic (GPD1)
2. Isododecanoyl-CoA + Glycerol 3-phosphate => Coenzyme A + LPA(i-12:0/0:0); catalysed by Glycerol-3-phosphate acyltransferase 1, mitochondrial (GPAM)
3. LPA(i-12:0/0:0) + Isotetradecanoyl-CoA => Coenzyme A + PA(i-12:0/i-14:0); catalysed by 1-acyl-sn-glycerol-3-phosphate acyltransferase epsilon (AGPAT5)
4. PA(i-12:0/i-14:0) + Cytidine triphosphate => Pyrophosphate + CDP-DG(i-12:0/i-14:0); catalysed by Phosphatidate cytidylyltransferase 2 (CDS2); EC 2.7.7.41
5. Glycerol 3-phosphate + CDP-DG(i-12:0/i-14:0) => Cytidine monophosphate + PGP(i-12:0/i-14:0); catalysed by CDP-diacylglycerol--glycerol-3-phosphate 3-phosphatidyltransferase, mitochondrial (PGS1); EC 2.7.8.5
6. PGP(i-12:0/i-14:0) + Water => PG(i-12:0/i-14:0) + Phosphate; catalysed by Phosphatidylglycerophosphatase and protein-tyrosine phosphatase 1 (PTPMT1)
7. CDP-DG(i-24:0/i-18:0) + PG(i-12:0/i-14:0) => Cytidine monophosphate + CL(i-12:0/i-14:0/i-24:0/i-18:0); catalysed by Cardiolipin synthase (CRLS1)

## Linked pathways
Glycolysis via Dihydroxyacetone phosphate

## Proteins
Phosphatidate cytidylyltransferase 2 (CDS2, O95674); Cardiolipin synthase (CRLS1, Q9UJA2); CDP-diacylglycerol--glycerol-3-phosphate 3-phosphatidyltransferase, mitochondrial (PGS1, Q32NB8); Glycerol-3-phosphate acyltransferase 1, mitochondrial (GPAM, Q9HCL2); Glycerol-3-phosphate dehydrogenase [NAD(+)], cytoplasmic (GPD1, P21695); Phosphatidylglycerophosphatase and protein-tyrosine phosphatase 1 (PTPMT1, Q8WUK0); 1-acyl-sn-glycerol-3-phosphate acyltransferase epsilon (AGPAT5, Q9NUQ2)

## Metabolites
CDP-DG(i-12:0/i-14:0); CDP-DG(i-24:0/i-18:0); CL(i-12:0/i-14:0/i-24:0/i-18:0); Coenzyme A; Cytidine monophosphate; Cytidine triphosphate; Dihydroxyacetone phosphate; Glycerol 3-phosphate; Hydrogen Ion; Isododecanoyl-CoA; Isotetradecanoyl-CoA; LPA(i-12:0/0:0); NAD; NADH; PA(i-12:0/i-14:0); PG(i-12:0/i-14:0); PGP(i-12:0/i-14:0); Phosphate; Pyrophosphate; Water

## References
PMID 16678169, PMID 21173190, PMID 22409430, PMID 18238778, PMID 16460752, PMID 24549054, PMID 7772607, PMID 14702039, PMID 17974005